One subsystem of AGORA2 Escherichia coli O26 H11 str 11368, a genome-scale metabolic model of Escherichia coli O26 H11 str 11368, version 2.01: 1148 reactions (part 4 of 6).

reaction | equation | compartment | EC | gene rule | PMID
Glycyl-L-asparagine diffusion extracellular to periplasm | Glycyl-L-asparagine [extracellular space] <=> Glycyl-L-asparagine [periplasm] | several | - | - | -
Glycyl-L-asparagine transport via ABC system, periplasmatic | ATP [cytosol] + Glycyl-L-asparagine [periplasm] + H2O [cytosol] => ADP [cytosol] + Glycyl-L-asparagine [cytosol] + H+ [cytosol] + phosphate [cytosol] | several | - | - | -
Glycyl-L-aspartate diffusion extracellular to periplasm | Glycyl-L-aspartate [extracellular space] <=> Glycyl-L-aspartate [periplasm] | several | - | - | -
Glycyl-L-aspartate transport via ABC system, periplasmatic | ATP [cytosol] + Glycyl-L-aspartate [periplasm] + H2O [cytosol] => ADP [cytosol] + Glycyl-L-aspartate [cytosol] + H+ [cytosol] + phosphate [cytosol] | several | - | - | -
glycine betaine diffusion extracellular to periplasm | glycine betaine [extracellular space] <=> glycine betaine [periplasm] | several | - | - | -
Glycine betaine transport via ABC system, periplasmatic | ATP [cytosol] + glycine betaine [periplasm] + H2O [cytosol] => ADP [cytosol] + glycine betaine [cytosol] + H+ [cytosol] + phosphate [cytosol] | several | - | - | -
Glycine betaine transport via proton symport, reversible, periplasmatic | glycine betaine [periplasm] + H+ [periplasm] <=> glycine betaine [cytosol] + H+ [cytosol] | several | - | - | -
Glycerol 3-phosphate diffusion extracellular to periplasm | Glycerol 3-phosphate [extracellular space] <=> Glycerol 3-phosphate [periplasm] | several | - | - | -
sn-Glycerol 3-phosphate transport via ABC system, periplasmatic | ATP [cytosol] + Glycerol 3-phosphate [periplasm] + H2O [cytosol] => ADP [cytosol] + Glycerol 3-phosphate [cytosol] + H+ [cytosol] + phosphate [cytosol] | several | 3.6.3.20 | - | -
glycerol-3-phosphate transport in via proton symport irreversible, periplasmatic | Glycerol 3-phosphate [periplasm] + H+ [periplasm] => Glycerol 3-phosphate [cytosol] + H+ [cytosol] | several | - | - | -
Gly-Cys diffusion extracellular to periplasm | Gly-Cys [extracellular space] <=> Gly-Cys [periplasm] | several | - | - | -
Gly-Cys ABC transporter, periplasmatic | ATP [cytosol] + Gly-Cys [periplasm] + H2O [cytosol] => ADP [cytosol] + Gly-Cys [cytosol] + H+ [cytosol] + phosphate [cytosol] | several | - | - | -
Glycerol diffusion extracellular to periplasm | Glycerol [extracellular space] <=> Glycerol [periplasm] | several | - | - | -
Glycerol Transport via Channel, periplasmatic | Glycerol [cytosol] <=> Glycerol [periplasm] | several | - | - | -
Glycyl-L-glutamine diffusion extracellular to periplasm | Glycyl-L-glutamine [extracellular space] <=> Glycyl-L-glutamine [periplasm] | several | - | - | -
Glycyl-L-glutamine transport via ABC system, periplasmatic | ATP [cytosol] + Glycyl-L-glutamine [periplasm] + H2O [cytosol] => ADP [cytosol] + Glycyl-L-glutamine [cytosol] + H+ [cytosol] + phosphate [cytosol] | several | - | - | -
Glycyl-L-glutamate diffusion extracellular to periplasm | Glycyl-L-glutamate [extracellular space] <=> Glycyl-L-glutamate [periplasm] | several | - | - | -
Glycyl-L-glutamate transport via ABC system, periplasmatic | ATP [cytosol] + Glycyl-L-glutamate [periplasm] + H2O [cytosol] => ADP [cytosol] + Glycyl-L-glutamate [cytosol] + H+ [cytosol] + phosphate [cytosol] | several | - | - | -
Glycylleucine diffusion extracellular to periplasm | Glycylleucine [extracellular space] <=> Glycylleucine [periplasm] | several | - | - | -
Transport of Glycylleucine by the Apical Pept1 Amino Acid Transporters, periplasmatic | Glycylleucine [periplasm] + H+ [periplasm] => Glycylleucine [cytosol] + H+ [cytosol] | several | - | - | -
Glycyl-L-methionine diffusion extracellular to periplasm | Glycyl-L-methionine [extracellular space] <=> Glycyl-L-methionine [periplasm] | several | - | - | -
Glycyl-L-methionine transport via ABC system, periplasmatic | ATP [cytosol] + Glycyl-L-methionine [periplasm] + H2O [cytosol] => ADP [cytosol] + Glycyl-L-methionine [cytosol] + H+ [cytosol] + phosphate [cytosol] | several | - | - | -
Glycylphenylalanine diffusion extracellular to periplasm | Glycylphenylalanine [extracellular space] <=> Glycylphenylalanine [periplasm] | several | - | - | -
Glycyl-L-phenylalanine transport via ABC system, periplasmatic | ATP [cytosol] + Glycylphenylalanine [periplasm] + H2O [cytosol] => ADP [cytosol] + Glycylphenylalanine [cytosol] + H+ [cytosol] + phosphate [cytosol] | several | - | - | -
Glycylproline diffusion extracellular to periplasm | Glycylproline [extracellular space] <=> Glycylproline [periplasm] | several | - | - | -
Glycyl-L-proline transport via ABC system, periplasmatic | ATP [cytosol] + Glycylproline [periplasm] + H2O [cytosol] => ADP [cytosol] + Glycylproline [cytosol] + H+ [cytosol] + phosphate [cytosol] | several | - | - | -
Glycyl-L-tyrosine diffusion extracellular to periplasm | Glycyl-L-tyrosine [extracellular space] <=> Glycyl-L-tyrosine [periplasm] | several | - | - | -
Glycyl-L-tyrosine transport via ABC system, periplasmatic | ATP [cytosol] + Glycyl-L-tyrosine [periplasm] + H2O [cytosol] => ADP [cytosol] + Glycyl-L-tyrosine [cytosol] + H+ [cytosol] + phosphate [cytosol] | several | - | - | -
Glycine diffusion extracellular to periplasm | Glycine [extracellular space] <=> Glycine [periplasm] | several | - | - | -
Glycine Reversible Transport via Proton Symport, periplasmatic | Glycine [periplasm] + H+ [periplasm] <=> Glycine [cytosol] + H+ [cytosol] | several | - | - | -
Gemfibrozil 1-O-Beta-Glucuronide diffusion extracellular to periplasm | Gemfibrozil 1-O-Beta-Glucuronide [extracellular space] <=> Gemfibrozil 1-O-Beta-Glucuronide [periplasm] | several | - | - | -
Glucuronate transport in via proton symport Gemfibrozil 1-O-Beta-Glucuronide, periplasmatic | Gemfibrozil 1-O-Beta-Glucuronide [periplasm] + H+ [periplasm] => Gemfibrozil 1-O-Beta-Glucuronide [cytosol] + H+ [cytosol] | several | - | - | -
M3 Glucuronide diffusion extracellular to periplasm | M3 Glucuronide [extracellular space] <=> M3 Glucuronide [periplasm] | several | - | - | -
Glucuronate transport in via proton symport M3 Glucuronide, periplasmatic | M3 Glucuronide [periplasm] + H+ [periplasm] => M3 Glucuronide [cytosol] + H+ [cytosol] | several | - | - | -
beta-glucuronidase reaction product export Gemfibrozil M3 (Benzoic Acid Metabolite), periplasmatic | Gemfibrozil M3 (Benzoic Acid Metabolite) [cytosol] => Gemfibrozil M3 (Benzoic Acid Metabolite) [periplasm] | several | - | - | -
Gemfibrozil M3 (Benzoic Acid Metabolite) diffusion extracellular to periplasm | Gemfibrozil M3 (Benzoic Acid Metabolite) [extracellular space] <=> Gemfibrozil M3 (Benzoic Acid Metabolite) [periplasm] | several | - | - | -
M2 Glucuronide diffusion extracellular to periplasm | M2 Glucuronide [extracellular space] <=> M2 Glucuronide [periplasm] | several | - | - | -
Glucuronate transport in via proton symport M2 Glucuronide, periplasmatic | M2 Glucuronide [periplasm] + H+ [periplasm] => M2 Glucuronide [cytosol] + H+ [cytosol] | several | - | - | -
beta-glucuronidase reaction product export Gemfibrozil M2 (Benzyl Alcohol Metabolite), periplasmatic | Gemfibrozil M2 (Benzyl Alcohol Metabolite) [cytosol] => Gemfibrozil M2 (Benzyl Alcohol Metabolite) [periplasm] | several | - | - | -
Gemfibrozil M2 (Benzyl Alcohol Metabolite) diffusion extracellular to periplasm | Gemfibrozil M2 (Benzyl Alcohol Metabolite) [extracellular space] <=> Gemfibrozil M2 (Benzyl Alcohol Metabolite) [periplasm] | several | - | - | -
M1 Glucuronide diffusion extracellular to periplasm | M1 Glucuronide [extracellular space] <=> M1 Glucuronide [periplasm] | several | - | - | -
Glucuronate transport in via proton symport M1 Glucuronide, periplasmatic | M1 Glucuronide [periplasm] + H+ [periplasm] => M1 Glucuronide [cytosol] + H+ [cytosol] | several | - | - | -
beta-glucuronidase reaction product export Gemfibrozil M1 (4-Ring Hydroxylated Metabolite), periplasmatic | Gemfibrozil M1 (4-Ring Hydroxylated Metabolite) [cytosol] => Gemfibrozil M1 (4-Ring Hydroxylated Metabolite) [periplasm] | several | - | - | -
Gemfibrozil M1 (4-Ring Hydroxylated Metabolite) diffusion extracellular to periplasm | Gemfibrozil M1 (4-Ring Hydroxylated Metabolite) [extracellular space] <=> Gemfibrozil M1 (4-Ring Hydroxylated Metabolite) [periplasm] | several | - | - | -
beta-glucuronidase reaction product export Gemfibrozil, periplasmatic | Gemfibrozil [cytosol] => Gemfibrozil [periplasm] | several | - | - | -
Gemfibrozil diffusion extracellular to periplasm | Gemfibrozil [extracellular space] <=> Gemfibrozil [periplasm] | several | - | - | -
Guanosine diffusion extracellular to periplasm | Guanosine [extracellular space] <=> Guanosine [periplasm] | several | - | - | -
Guanosine Transport in via Proton Symport Reversible, periplasmatic | Guanosine [periplasm] + H+ [periplasm] <=> Guanosine [cytosol] + H+ [cytosol] | several | - | - | -
glucuronide-thiomethyl-acetaminophen conjugate diffusion extracellular to periplasm | glucuronide-thiomethyl-acetaminophen conjugate [extracellular space] <=> glucuronide-thiomethyl-acetaminophen conjugate [periplasm] | several | - | - | -
Glucuronate transport in via proton symport glucuronide-thiomethyl-acetaminophen conjugate, periplasmatic | glucuronide-thiomethyl-acetaminophen conjugate [periplasm] + H+ [periplasm] => glucuronide-thiomethyl-acetaminophen conjugate [cytosol] + H+ [cytosol] | several | - | - | -
Water diffusion extracellular to periplasm | H2O [extracellular space] <=> H2O [periplasm] | several | - | - | -
H2O Transport via Diffusion, periplasmatic | H2O [periplasm] <=> H2O [cytosol] | several | - | - | -
hydrogen transport, periplasmatic | Hydrogen [cytosol] <=> Hydrogen [periplasm] | several | - | - | -
Hydrogen diffusion extracellular to periplasm | Hydrogen [extracellular space] <=> Hydrogen [periplasm] | several | - | - | -
Hexadecanoate (n-C16:0) diffusion extracellular to periplasm | Hexadecanoate (n-C16:0) [extracellular space] <=> Hexadecanoate (n-C16:0) [periplasm] | several | - | - | -
Hexadecanoate transport via proton symport, periplasmatic | H+ [periplasm] + Hexadecanoate (n-C16:0) [periplasm] => H+ [cytosol] + Hexadecanoate (n-C16:0) [cytosol] | several | - | - | -
hexanesulfonate diffusion extracellular to periplasm | hexanesulfonate [extracellular space] <=> hexanesulfonate [periplasm] | several | - | - | -
hexanesulfonate transport via ABC system, periplasmatic | ATP [cytosol] + H2O [cytosol] + hexanesulfonate [periplasm] => ADP [cytosol] + H+ [cytosol] + hexanesulfonate [cytosol] + phosphate [cytosol] | several | - | - | -
Mercury (Hg+2) ABC transporter, periplasmatic | ATP [cytosol] + H2O [cytosol] + Hg2+ [cytosol] => ADP [cytosol] + H+ [cytosol] + Hg2+ [periplasm] + phosphate [cytosol] | several | - | - | -
Hg2+ diffusion extracellular to periplasm | Hg2+ [extracellular space] <=> Hg2+ [periplasm] | several | - | - | -
L-histidine diffusion extracellular to periplasm | L-histidine [extracellular space] <=> L-histidine [periplasm] | several | - | - | -
Transport of L-Histidine by Y+ Transporter, periplasmatic | L-histidine [cytosol] <=> L-histidine [periplasm] | several | - | - | -
L-histidine transport via ABC system, periplasmatic | ATP [cytosol] + H2O [cytosol] + L-histidine [periplasm] => ADP [cytosol] + H+ [cytosol] + L-histidine [cytosol] + phosphate [cytosol] | several | 3.6.3.21 | - | -
L histidine transport in via proton symport, periplasmatic | H+ [periplasm] + L-histidine [periplasm] => H+ [cytosol] + L-histidine [cytosol] | several | - | - | -
Hesperetin 3,7-Diglucuronide diffusion extracellular to periplasm | Hesperetin 3,7-Diglucuronide [extracellular space] <=> Hesperetin 3,7-Diglucuronide [periplasm] | several | - | - | -
Glucuronate transport in via proton symport Hesperetin 3 7-Diglucuronide, periplasmatic | H+ [periplasm] + Hesperetin 3,7-Diglucuronide [periplasm] => H+ [cytosol] + Hesperetin 3,7-Diglucuronide [cytosol] | several | - | - | -
Hesperetin 3-O-Glucuronide 7-Sulfate diffusion extracellular to periplasm | Hesperetin 3-O-Glucuronide 7-Sulfate [extracellular space] <=> Hesperetin 3-O-Glucuronide 7-Sulfate [periplasm] | several | - | - | -
Glucuronate transport in via proton symport Hesperetin 3-O-Glucuronide 7-Sulfate, periplasmatic | H+ [periplasm] + Hesperetin 3-O-Glucuronide 7-Sulfate [periplasm] => H+ [cytosol] + Hesperetin 3-O-Glucuronide 7-Sulfate [cytosol] | several | - | - | -
Hesperetin 3-O-Glucuronide (Aglycone Of Hesperidin) diffusion extracellular to periplasm | Hesperetin 3-O-Glucuronide (Aglycone Of Hesperidin) [extracellular space] <=> Hesperetin 3-O-Glucuronide (Aglycone Of Hesperidin) [periplasm] | several | - | - | -
Glucuronate transport in via proton symport Hesperetin 3-O-Glucuronide (Aglycone Of Hesperidin), periplasmatic | H+ [periplasm] + Hesperetin 3-O-Glucuronide (Aglycone Of Hesperidin) [periplasm] => H+ [cytosol] + Hesperetin 3-O-Glucuronide (Aglycone Of Hesperidin) [cytosol] | several | - | - | -
beta-glucuronidase reaction product export Hesperetin 3-O-Glucuronide (Aglycone Of Hesperidin), periplasmatic | Hesperetin 3-O-Glucuronide (Aglycone Of Hesperidin) [cytosol] => Hesperetin 3-O-Glucuronide (Aglycone Of Hesperidin) [periplasm] | several | - | - | -
beta-glucuronidase reaction product export Hesperetin 3-O-Sulfate, periplasmatic | Hesperetin 3-O-Sulfate [cytosol] => Hesperetin 3-O-Sulfate [periplasm] | several | - | - | -
Hesperetin 3-O-Sulfate diffusion extracellular to periplasm | Hesperetin 3-O-Sulfate [extracellular space] <=> Hesperetin 3-O-Sulfate [periplasm] | several | - | - | -
Hesperetin 7-O-Glucuronide 3-Sulfate diffusion extracellular to periplasm | Hesperetin 7-O-Glucuronide 3-Sulfate [extracellular space] <=> Hesperetin 7-O-Glucuronide 3-Sulfate [periplasm] | several | - | - | -
Glucuronate transport in via proton symport Hesperetin 7-O-Glucuronide 3-Sulfate, periplasmatic | H+ [periplasm] + Hesperetin 7-O-Glucuronide 3-Sulfate [periplasm] => H+ [cytosol] + Hesperetin 7-O-Glucuronide 3-Sulfate [cytosol] | several | - | - | -
Hesperetin 7-O-Glucuronide (Aglycone Of Hesperidin) diffusion extracellular to periplasm | Hesperetin 7-O-Glucuronide (Aglycone Of Hesperidin) [extracellular space] <=> Hesperetin 7-O-Glucuronide (Aglycone Of Hesperidin) [periplasm] | several | - | - | -
Glucuronate transport in via proton symport Hesperetin 7-O-Glucuronide (Aglycone Of Hesperidin), periplasmatic | H+ [periplasm] + Hesperetin 7-O-Glucuronide (Aglycone Of Hesperidin) [periplasm] => H+ [cytosol] + Hesperetin 7-O-Glucuronide (Aglycone Of Hesperidin) [cytosol] | several | - | - | -
beta-glucuronidase reaction product export Hesperetin 7-O-Glucuronide (Aglycone Of Hesperidin), periplasmatic | Hesperetin 7-O-Glucuronide (Aglycone Of Hesperidin) [cytosol] => Hesperetin 7-O-Glucuronide (Aglycone Of Hesperidin) [periplasm] | several | - | - | -
beta-glucuronidase reaction product export Hesperetin 7-O-Sulfate, periplasmatic | Hesperetin 7-O-Sulfate [cytosol] => Hesperetin 7-O-Sulfate [periplasm] | several | - | - | -
Hesperetin 7-O-Sulfate diffusion extracellular to periplasm | Hesperetin 7-O-Sulfate [extracellular space] <=> Hesperetin 7-O-Sulfate [periplasm] | several | - | - | -
beta-glucuronidase reaction product export Hesperetin, periplasmatic | Hesperetin [cytosol] => Hesperetin [periplasm] | several | - | - | -
Hesperetin diffusion extracellular to periplasm | Hesperetin [extracellular space] <=> Hesperetin [periplasm] | several | - | - | -
Hypoxanthine diffusion extracellular to periplasm | Hypoxanthine [extracellular space] <=> Hypoxanthine [periplasm] | several | - | - | -
Hypoxanthine transport irreversible, periplasmatic | Hypoxanthine [periplasm] => Hypoxanthine [cytosol] | several | - | - | -
proton diffusion extracellular to periplasm | H+ [extracellular space] <=> H+ [periplasm] | several | - | - | -
ibuprofen acyl glucuronide diffusion extracellular to periplasm | ibuprofen acyl glucuronide [extracellular space] <=> ibuprofen acyl glucuronide [periplasm] | several | - | - | -
Glucuronate transport in via proton symport ibuprofen acyl glucuronide, periplasmatic | H+ [periplasm] + ibuprofen acyl glucuronide [periplasm] => H+ [cytosol] + ibuprofen acyl glucuronide [cytosol] | several | - | - | -
beta-glucuronidase reaction product export ibuprofen-S, periplasmatic | ibuprofen-S [cytosol] => ibuprofen-S [periplasm] | several | - | - | -
ibuprofen-S diffusion extracellular to periplasm | ibuprofen-S [extracellular space] <=> ibuprofen-S [periplasm] | several | - | - | -
L-Idonate diffusion extracellular to periplasm | L-Idonate [extracellular space] <=> L-Idonate [periplasm] | several | - | - | -
L-idonate transport via proton symport, reversible, periplasmatic | H+ [periplasm] + L-Idonate [periplasm] <=> H+ [cytosol] + L-Idonate [cytosol] | several | 3.6.3 | - | -
L-isoleucine diffusion extracellular to periplasm | L-isoleucine [extracellular space] <=> L-isoleucine [periplasm] | several | - | - | -
L-isoleucine transport via ABC system, periplasmatic | ATP [cytosol] + H2O [cytosol] + L-isoleucine [periplasm] => ADP [cytosol] + H+ [cytosol] + L-isoleucine [cytosol] + phosphate [cytosol] | several | - | - | -
L-isoleucine reversible transport via proton symport, periplasmatic | H+ [periplasm] + L-isoleucine [periplasm] <=> H+ [cytosol] + L-isoleucine [cytosol] | several | - | - | -
Indomethacin Glucuronide diffusion extracellular to periplasm | Indomethacin Glucuronide [extracellular space] <=> Indomethacin Glucuronide [periplasm] | several | - | - | -
Glucuronate transport in via proton symport Indomethacin Glucuronide, periplasmatic | H+ [periplasm] + Indomethacin Glucuronide [periplasm] => H+ [cytosol] + Indomethacin Glucuronide [cytosol] | several | - | - | -
beta-glucuronidase reaction product export Indomethacin, periplasmatic | Indomethacin [cytosol] => Indomethacin [periplasm] | several | - | - | -
Indomethacin diffusion extracellular to periplasm | Indomethacin [extracellular space] <=> Indomethacin [periplasm] | several | - | - | -
indole-3-acetate diffusion extracellular to periplasm | indole-3-acetate [extracellular space] <=> indole-3-acetate [periplasm] | several | - | - | -
Indole-3-acetate transport in via proton symport reversible, periplasmatic | H+ [periplasm] + indole-3-acetate [periplasm] <=> H+ [cytosol] + indole-3-acetate [cytosol] | several | - | - | -
Indole diffusion extracellular to periplasm | Indole [extracellular space] <=> Indole [periplasm] | several | - | - | -
Indole transport via proton symport, reversible, periplasmatic | H+ [periplasm] + Indole [periplasm] <=> H+ [cytosol] + Indole [cytosol] | several | - | - | -
Inosine diffusion extracellular to periplasm | Inosine [extracellular space] <=> Inosine [periplasm] | several | - | - | -
Inosine Transport in via Proton Symport, Reversible, periplasmatic | H+ [periplasm] + Inosine [periplasm] <=> H+ [cytosol] + Inosine [cytosol] | several | - | - | -
Indanyl Glucuronide M1 diffusion extracellular to periplasm | Indanyl Glucuronide M1 [extracellular space] <=> Indanyl Glucuronide M1 [periplasm] | several | - | - | -
Glucuronate transport in via proton symport Indanyl Glucuronide M1, periplasmatic | H+ [periplasm] + Indanyl Glucuronide M1 [periplasm] => H+ [cytosol] + Indanyl Glucuronide M1 [cytosol] | several | - | - | -
beta-glucuronidase reaction product export Indinavir, periplasmatic | Indinavir [cytosol] => Indinavir [periplasm] | several | - | - | -
Indinavir diffusion extracellular to periplasm | Indinavir [extracellular space] <=> Indinavir [periplasm] | several | - | - | -
Isethionic acid diffusion extracellular to periplasm | Isethionic acid [extracellular space] <=> Isethionic acid [periplasm] | several | - | - | -
isethionate transport via ABC system, periplasmatic | ATP [cytosol] + H2O [cytosol] + Isethionic acid [periplasm] => ADP [cytosol] + H+ [cytosol] + Isethionic acid [cytosol] + phosphate [cytosol] | several | - | - | -
Isoniazid diffusion extracellular to periplasm | Isoniazid [extracellular space] <=> Isoniazid [periplasm] | several | - | - | -
Isoniazid permease, periplasmatic | Isoniazid [periplasm] <=> Isoniazid [cytosol] | several | - | - | -
Isosorbide 5-Mononitrate 2-Beta-D-Glucuronide diffusion extracellular to periplasm | Isosorbide 5-Mononitrate 2-Beta-D-Glucuronide [extracellular space] <=> Isosorbide 5-Mononitrate 2-Beta-D-Glucuronide [periplasm] | several | - | - | -
Glucuronate transport in via proton symport Isosorbide 5-Mononitrate 2-Beta-D-Glucuronide, periplasmatic | H+ [periplasm] + Isosorbide 5-Mononitrate 2-Beta-D-Glucuronide [periplasm] => H+ [cytosol] + Isosorbide 5-Mononitrate 2-Beta-D-Glucuronide [cytosol] | several | - | - | -
beta-glucuronidase reaction product export Isosorbide 5-Mononitrate, periplasmatic | Isosorbide 5-Mononitrate [cytosol] => Isosorbide 5-Mononitrate [periplasm] | several | - | - | -
Isosorbide 5-Mononitrate  diffusion extracellular to periplasm | Isosorbide 5-Mononitrate [extracellular space] <=> Isosorbide 5-Mononitrate [periplasm] | several | - | - | -
Ketoprofen Glucuronide diffusion extracellular to periplasm | Ketoprofen Glucuronide [extracellular space] <=> Ketoprofen Glucuronide [periplasm] | several | - | - | -
Glucuronate transport in via proton symport Ketoprofen Glucuronide, periplasmatic | H+ [periplasm] + Ketoprofen Glucuronide [periplasm] => H+ [cytosol] + Ketoprofen Glucuronide [cytosol] | several | - | - | -
beta-glucuronidase reaction product export Ketoprofen (2-(3-Benzoylphenyl)Propionic Acid), periplasmatic | Ketoprofen (2-(3-Benzoylphenyl)Propionic Acid) [cytosol] => Ketoprofen (2-(3-Benzoylphenyl)Propionic Acid) [periplasm] | several | - | - | -
Ketoprofen (2-(3-Benzoylphenyl)Propionic Acid) diffusion extracellular to periplasm | Ketoprofen (2-(3-Benzoylphenyl)Propionic Acid) [extracellular space] <=> Ketoprofen (2-(3-Benzoylphenyl)Propionic Acid) [periplasm] | several | - | - | -
potassium diffusion extracellular to periplasm | potassium [extracellular space] <=> potassium [periplasm] | several | - | - | -
potassium transport via uniport reversible (facilitated diffusion), periplasmatic | potassium [periplasm] <=> potassium [cytosol] | several | - | - | -
potassium proton antiporter irreversible, periplasmatic | H+ [periplasm] + potassium [cytosol] => H+ [cytosol] + potassium [periplasm] | several | - | - | -
Lactulose diffusion extracellular to periplasm | Lactulose [extracellular space] <=> Lactulose [periplasm] | several | - | - | -
Lactulose transport via proton symport, periplasmatic | H+ [periplasm] + Lactulose [periplasm] <=> H+ [cytosol] + Lactulose [cytosol] | several | - | - | -
D-lactate diffusion extracellular to periplasm | D-lactate [extracellular space] <=> D-lactate [periplasm] | several | - | - | -
D-Lactate Transport via Proton Symport, periplasmatic | H+ [periplasm] + D-lactate [periplasm] <=> H+ [cytosol] + D-lactate [cytosol] | several | - | - | -
L-lactate diffusion extracellular to periplasm | L-lactate [extracellular space] <=> L-lactate [periplasm] | several | - | - | -
L-Lactate Reversible Transport via Proton Symport, periplasmatic | H+ [periplasm] + L-lactate [periplasm] <=> H+ [cytosol] + L-lactate [cytosol] | several | - | - | -
Lactose diffusion extracellular to periplasm | Lactose [extracellular space] <=> Lactose [periplasm] | several | - | - | -
lactose transport via ABC system (import), periplasmatic | ATP [cytosol] + H2O [cytosol] + Lactose [periplasm] => ADP [cytosol] + H+ [cytosol] + Lactose [cytosol] + phosphate [cytosol] | several | - | - | -
Lactose transport via proton symport, periplasmatic | H+ [periplasm] + Lactose [periplasm] <=> H+ [cytosol] + Lactose [cytosol] | several | - | - | -
L-cysteate(1-) diffusion extracellular to periplasm | L-cysteate(1-) [extracellular space] <=> L-cysteate(1-) [periplasm] | several | - | - | -
L-cysteate transport via ABC system, periplasmatic | L-cysteate(1-) [periplasm] + ATP [cytosol] + H2O [cytosol] => L-cysteate(1-) [cytosol] + ADP [cytosol] + H+ [cytosol] + phosphate [cytosol] | several | - | - | -
L-leucine diffusion extracellular to periplasm | L-leucine [extracellular space] <=> L-leucine [periplasm] | several | - | - | -
L-leucine transport via ABC system, periplasmatic | ATP [cytosol] + H2O [cytosol] + L-leucine [periplasm] => ADP [cytosol] + H+ [cytosol] + L-leucine [cytosol] + phosphate [cytosol] | several | - | - | -
L-leucine reversible transport via proton symport, periplasmatic | H+ [periplasm] + L-leucine [periplasm] <=> H+ [cytosol] + L-leucine [cytosol] | several | - | - | -
beta-glucuronidase reaction product export Losartan-E3174/ losartan-M6, periplasmatic | Losartan-E3174/ losartan-M6 [cytosol] => Losartan-E3174/ losartan-M6 [periplasm] | several | - | - | -
Losartan-E3174/ losartan-M6 diffusion extracellular to periplasm | Losartan-E3174/ losartan-M6 [extracellular space] <=> Losartan-E3174/ losartan-M6 [periplasm] | several | - | - | -
Losartan-N1-glucuronide diffusion extracellular to periplasm | Losartan-N1-glucuronide [extracellular space] <=> Losartan-N1-glucuronide [periplasm] | several | - | - | -
Glucuronate transport in via proton symport Losartan-N1-glucuronide, periplasmatic | H+ [periplasm] + Losartan-N1-glucuronide [periplasm] => H+ [cytosol] + Losartan-N1-glucuronide [cytosol] | several | - | - | -
Losartan-M4 (glucuronide derivative) diffusion extracellular to periplasm | Losartan-M4 (glucuronide derivative) [extracellular space] <=> Losartan-M4 (glucuronide derivative) [periplasm] | several | - | - | -
Glucuronate transport in via proton symport Losartan-M4 (glucuronide derivative), periplasmatic | H+ [periplasm] + Losartan-M4 (glucuronide derivative) [periplasm] => H+ [cytosol] + Losartan-M4 (glucuronide derivative) [cytosol] | several | - | - | -
Losartan-N2-glucuronide / Losartan-M7 diffusion extracellular to periplasm | Losartan-N2-glucuronide / Losartan-M7 [extracellular space] <=> Losartan-N2-glucuronide / Losartan-M7 [periplasm] | several | - | - | -
Glucuronate transport in via proton symport Losartan-N2-glucuronide / Losartan-M7, periplasmatic | H+ [periplasm] + Losartan-N2-glucuronide / Losartan-M7 [periplasm] => H+ [cytosol] + Losartan-N2-glucuronide / Losartan-M7 [cytosol] | several | - | - | -
beta-glucuronidase reaction product export Losartan, periplasmatic | Losartan [cytosol] => Losartan [periplasm] | several | - | - | -
Losartan diffusion extracellular to periplasm | Losartan [extracellular space] <=> Losartan [periplasm] | several | - | - | -
Maltohexaose diffusion extracellular to periplasm | Maltohexaose [extracellular space] <=> Maltohexaose [periplasm] | several | - | - | -
maltohexaose transport via ABC system, periplasmatic | ATP [cytosol] + H2O [cytosol] + Maltohexaose [periplasm] => ADP [cytosol] + H+ [cytosol] + Maltohexaose [cytosol] + phosphate [cytosol] | several | - | - | -
maltotriose diffusion extracellular to periplasm | maltotriose [extracellular space] <=> maltotriose [periplasm] | several | - | - | -
Maltotriose transport via ABC system, periplasmatic | ATP [cytosol] + H2O [cytosol] + maltotriose [periplasm] => ADP [cytosol] + H+ [cytosol] + maltotriose [cytosol] + phosphate [cytosol] | several | 3.6.3 | - | -
Maltose diffusion extracellular to periplasm | Maltose [extracellular space] <=> Maltose [periplasm] | several | - | - | -
maltose transport via ABC system, periplasmatic | ATP [cytosol] + H2O [cytosol] + Maltose [periplasm] => ADP [cytosol] + H+ [cytosol] + Maltose [cytosol] + phosphate [cytosol] | several | 3.6.3.19 | - | -
maltose transport via PEP:Pyr PTS, periplasmatic | Maltose [periplasm] + Phosphoenolpyruvate [cytosol] => Maltose 6-phosphate [cytosol] + Pyruvate [cytosol] | several | - | - | -
(S)-malate(2-) diffusion extracellular to periplasm | L-malate [extracellular space] <=> L-malate [periplasm] | several | - | - | -
Malate transport via proton symport (2 H), periplasmatic | 2 H+ [periplasm] + L-malate [periplasm] => 2 H+ [cytosol] + L-malate [cytosol] | several | - | - | -
D-Mannose 6-phosphate diffusion extracellular to periplasm | D-Mannose 6-phosphate [extracellular space] <=> D-Mannose 6-phosphate [periplasm] | several | - | - | -
Mannose-6-phosphate transport via phosphate antiport, periplasmatic | D-Mannose 6-phosphate [periplasm] + 2 phosphate [cytosol] => D-Mannose 6-phosphate [cytosol] + 2 phosphate [periplasm] | several | - | - | -
mannotriose (beta-1,4) diffusion extracellular to periplasm | mannotriose (beta-1,4) [extracellular space] <=> mannotriose (beta-1,4) [periplasm] | several | - | - | -
mannotriose transport via ABC transporter, periplasmatic | ATP [cytosol] + H2O [cytosol] + mannotriose (beta-1,4) [periplasm] => ADP [cytosol] + H+ [cytosol] + mannotriose (beta-1,4) [cytosol] + phosphate [cytosol] | several | - | - | -
D-Mannose diffusion extracellular to periplasm | D-Mannose [extracellular space] <=> D-Mannose [periplasm] | several | - | - | -
mannose transport via ABC transporter, periplasmatic | ATP [cytosol] + H2O [cytosol] + D-Mannose [periplasm] => ADP [cytosol] + H+ [cytosol] + D-Mannose [cytosol] + phosphate [cytosol] | several | - | - | -
D-mannose transport via PEP:Pyr PTS, periplasmatic | D-Mannose [periplasm] + Phosphoenolpyruvate [cytosol] => D-Mannose 6-phosphate [cytosol] + Pyruvate [cytosol] | several | - | - | -
Midazolam-Glucuronide diffusion extracellular to periplasm | Midazolam-Glucuronide [extracellular space] <=> Midazolam-Glucuronide [periplasm] | several | - | - | -
Glucuronate transport in via proton symport Midazolam-glucuronide, periplasmatic | H+ [periplasm] + Midazolam-Glucuronide [periplasm] => H+ [cytosol] + Midazolam-Glucuronide [cytosol] | several | - | - | -
Midazolam Glucuronide diffusion extracellular to periplasm | Midazolam Glucuronide [extracellular space] <=> Midazolam Glucuronide [periplasm] | several | - | - | -
Glucuronate transport in via proton symport Midazolam Glucuronide, periplasmatic | H+ [periplasm] + Midazolam Glucuronide [periplasm] => H+ [cytosol] + Midazolam Glucuronide [cytosol] | several | - | - | -
beta-glucuronidase reaction product export Midazolam, periplasmatic | Midazolam [cytosol] => Midazolam [periplasm] | several | - | - | -
Midazolam diffusion extracellular to periplasm | Midazolam [extracellular space] <=> Midazolam [periplasm] | several | - | - | -
Melibiose diffusion extracellular to periplasm | Melibiose [extracellular space] <=> Melibiose [periplasm] | several | - | - | -
Melibiose transport in via symport, reversible, periplasmatic | H+ [periplasm] + Melibiose [periplasm] <=> H+ [cytosol] + Melibiose [cytosol] | several | - | - | -
methanol diffusion extracellular to periplasm | methanol [extracellular space] <=> methanol [periplasm] | several | - | - | -
Methanol Diffusion, periplasmatic | methanol [periplasm] <=> methanol [cytosol] | several | - | - | -
L-methionyl-L-alanine diffusion extracellular to periplasm | L-methionyl-L-alanine [extracellular space] <=> L-methionyl-L-alanine [periplasm] | several | - | - | -
L-methionyl-L-alanine transport via ABC system, periplasmatic | ATP [cytosol] + H2O [cytosol] + L-methionyl-L-alanine [periplasm] => ADP [cytosol] + H+ [cytosol] + L-methionyl-L-alanine [cytosol] + phosphate [cytosol] | several | - | - | -
L-methionine-R-sulfoxide diffusion extracellular to periplasm | L-methionine-R-sulfoxide [extracellular space] <=> L-methionine-R-sulfoxide [periplasm] | several | - | - | -
L-methionine R-oxide transport via ABC system, periplasmatic | ATP [cytosol] + H2O [cytosol] + L-methionine-R-sulfoxide [periplasm] => ADP [cytosol] + H+ [cytosol] + L-methionine-R-sulfoxide [cytosol] + phosphate [cytosol] | several | - | - | -
L-Methionine Sulfoxide diffusion extracellular to periplasm | L-Methionine Sulfoxide [extracellular space] <=> L-Methionine Sulfoxide [periplasm] | several | - | - | -
L-methionine S-oxide transport via ABC system, periplasmatic | ATP [cytosol] + H2O [cytosol] + L-Methionine Sulfoxide [periplasm] => ADP [cytosol] + H+ [cytosol] + L-Methionine Sulfoxide [cytosol] + phosphate [cytosol] | several | - | - | -
D-Methionine diffusion extracellular to periplasm | D-Methionine [extracellular space] <=> D-Methionine [periplasm] | several | - | - | -
D-methionine transport via ABC system, periplasmatic | ATP [cytosol] + H2O [cytosol] + D-Methionine [periplasm] => ADP [cytosol] + H+ [cytosol] + D-Methionine [cytosol] + phosphate [cytosol] | several | - | - | -
L-methionine diffusion extracellular to periplasm | L-methionine [extracellular space] <=> L-methionine [periplasm] | several | - | - | -
L-methionine transport via ABC system, periplasmatic | ATP [cytosol] + H2O [cytosol] + L-methionine [periplasm] => ADP [cytosol] + H+ [cytosol] + L-methionine [cytosol] + phosphate [cytosol] | several | - | - | -
magnesium diffusion extracellular to periplasm | magnesium [extracellular space] <=> magnesium [periplasm] | several | - | - | -
magnesium transport via ABC system, periplasmatic | ATP [cytosol] + H2O [cytosol] + magnesium [periplasm] => ADP [cytosol] + H+ [cytosol] + magnesium [cytosol] + phosphate [cytosol] | several | - | - | -
magnesium transport in/out via permease (no H+), periplasmatic | magnesium [cytosol] <=> magnesium [periplasm] | several | - | - | -
Misonidazole Glucuronide diffusion extracellular to periplasm | Misonidazole Glucuronide [extracellular space] <=> Misonidazole Glucuronide [periplasm] | several | - | - | -
Glucuronate transport in via proton symport Misonidazole Glucuronide, periplasmatic | H+ [periplasm] + Misonidazole Glucuronide [periplasm] => H+ [cytosol] + Misonidazole Glucuronide [cytosol] | several | - | - | -
beta-glucuronidase reaction product export Misonidazole, periplasmatic | Misonidazole [cytosol] => Misonidazole [periplasm] | several | - | - | -
Misonidazole diffusion extracellular to periplasm | Misonidazole [extracellular space] <=> Misonidazole [periplasm] | several | - | - | -
Menaquinone Secretion/ Uptake (Menaquinone 8), periplasmatic | Menaquinone 8 [cytosol] <=> Menaquinone 8 [periplasm] | several | - | - | -
Menaquinone 8 diffusion extracellular to periplasm | Menaquinone 8 [extracellular space] <=> Menaquinone 8 [periplasm] | several | - | - | -
Mn2+ diffusion extracellular to periplasm | Mn2+ [extracellular space] <=> Mn2+ [periplasm] | several | - | - | -

Subsystem: Transport, periplasmatic